Path2Models BMID000000140594: D-Alanine metabolism
Organism: Mycobacterium sp. (strain JDM601)
2 reactions and 4 genes.
The model assigns no subsystems; reactions are grouped by the KEGG pathway of their KEGG reaction, so a group may be only a fragment of its pathway. Arrows are two-way because the pipeline did not curate directions.

reaction | equation | compartment | EC | gene rule | PMID
MNXR614_i: D-alanine:D-alanine ligase (ADP-forming) | H(+) + D-alanyl-D-alanine + ADP + phosphate <-> 2 D-alanine zwitterion + ATP | intracellular | 6.3.2.4 | JDM601_2684 or MetaCyc_GHLX_2724_MONOMER | -
MNXR626_i: alanine racemase | D-alanine zwitterion <-> L-alanine zwitterion | intracellular | 5.1.1.1 | JDM601_3243 or MetaCyc_GHLX_3287_MONOMER | -

Genes: JDM601_2684, MetaCyc_GHLX_2724_MONOMER, JDM601_3243, MetaCyc_GHLX_3287_MONOMER